Reactions with no subsystem in Clostridioides difficile CD196
Subsystem of Clostridium difficile CD196 (MrKort/sbml-glpk_converter), a genome-scale metabolic model of Clostridioides difficile CD196. It holds 1 reaction.

1. biomass0 (biomass187)
   0.0079397 NAD+ + 0.0079397 NADP+ + 37.16 H2O + 0.26101 L-glutamate(1-) + 0.0079397 acyl carrier protein + 0.0079397 CoA + 0.0079397 FAD + 0.40933 Glycine + 41.2914 ATP + 0.042403 GTP + 0.0079397 Thiamine diphosphate + 0.26101 L-glutamine + 0.013437 dTTP + 0.026124 CTP + 0.013437 dATP + 0.013437 dCTP + 0.013437 dGTP + 0.0079397 S-Adenosyl-L-methionine + 0.0079397 Adenosylcobalamin + 0.14833 L-aspartate(1-) + 0.26756 L-alanine + 0.0079397 Putrescine + 0.0079397 10-Formyltetrahydrofolate + 0.0079397 5,6,7,8-Tetrahydrofolate + 0.081948 L-histidine + 0.34746 L-leucine + 0.18684 L-threonine + 0.0079397 2-Demethylmenaquinone 8 + 0.0079397 Menaquinone 8 + 0.056954 L-cysteine + 0.1934 L-argininium(1+) + 0.14833 L-asparagine + 0.1135 L-methionine + 0.0079397 calcium(2+) + 0.0085871 Phosphatidylglycerol (dioctadecanoyl, n-C18:0) + 0.0085871 cardiolipin (tetraoctadecanoyl, n-C18:0) + 0.0085871 Phosphatidylglycerol (14-methyl-hexadecanoyl, anteiso-C17) + 0.0085871 cardiolipin (14-methyl-hexadecanoyl, anteiso-C17) + 0.0085871 Phosphatidylglycerol (15-methyl-hexadecanoyl, iso-C17) + 0.0085871 cardiolipin (15-methyl-hexadecanoyl, iso-C17) + 0.0079397 Co2+ + 0.028225 UTP + 0.0079397 Cu2+ + 0.3237 L-lysinium(1+) + 0.0079397 Ubiquinone-8 + 0.0079397 Fe2+ + 0.0079397 Protoheme + 0.0079397 Fe3+ + 0.0079397 Reduced glutathione + 0.21675 L-serine + 0.17619 L-phenylalanine + 0.16103 L-proline + 0.11104 L-tyrosine + 0.0079397 potassium + 0.27043 L-isoleucine + 0.0018061 Undecaprenyl diphosphate + 0.0079397 5-Methyltetrahydrofolate + 0.0079397 magnesium + 0.0079397 Mn2+ + 0.0079397 Pyridoxal 5'-phosphate + 0.0018061 Peptidoglycan polymer (n subunits) + 0.0085871 phosphatidylethanolamine (dioctadecanoyl, n-C18:0) + 0.0085871 Phosphatidylethanolamine (14-methyl-hexadecanoyl, anteiso-C17) + 0.0085871 Phosphatidylethanolamine (15-methyl-hexadecanoyl, iso-C17) + 0.0079397 Riboflavin + 0.0079397 Siroheme + 0.0079397 sulfate + 0.0079397 Spermidine + 0.0018061 Stearoyllipoteichoic acid (n=24), linked, unsubstituted + 0.0018061 Anteisoheptadecanoyllipoteichoic acid (n=24), linked, unsubstituted + 0.0018061 Isoheptadecanoyllipoteichoic acid (n=24), linked, unsubstituted + 0.0018061 Stearoyllipoteichoic acid (n=24), linked, glucose substituted + 0.0018061 Anteisoheptadecanoyllipoteichoic acid (n=24), linked, glucose substituted + 0.0018061 Isoheptadecanoyllipoteichoic acid (n=24), linked, glucose substituted + 0.0018061 Stearoyllipoteichoic acid (n=24), linked, D-alanine substituted + 0.0018061 Anteisoheptadecanoyllipoteichoic acid (n=24), linked, D-alanine substituted + 0.0018061 Isoheptadecanoyllipoteichoic acid (n=24), linked, D-alanine substituted + 0.0018061 minor teichoic acid (acetylgalactosamine glucose phosphate, n=30) + 0.0018061 Stearoyllipoteichoic acid (n=24), linked, N-acetyl-D-glucosamine + 0.0018061 Anteisoheptadecanoyllipoteichoic acid (n=24), linked, N-acetyl-D-glucosamine + 0.0018061 Isoheptadecanoyllipoteichoic acid (n=24), linked, N-acetyl-D-glucosamine + 0.0018061 glycerol teichoic acid (n=45), linked, D-ala substituted + 0.0018061 glycerol teichoic acid (n=45), linked, glucose substituted + 0.0018061 glycerol teichoic acid (n=45), linked, unsubstituted + 0.054496 L-tryptophan + 0.30772 L-valine + 0.0079397 Zinc + DNA replication + Protein biosynthesis + 0.0079397 Chloride + RNA transcription -> 41.257 H+ + 41.2491 phosphate + 0.18489 Diphosphate + 41.257 ADP + 0.0079397 apoprotein + 0.0079397 Cobinamide + Produced biomass + 0.0079397 5,6-Dimethylbenzimidazole + 0.0072242 Peptidoglycan polymer (n-1 subunits)  (cytosol)